One subsystem of EMBL GEMs Brachyspira pilosicoli P43 6 78, a genome-scale metabolic model of Brachyspira pilosicoli P43 6 78: 6 reactions and 4 genes.
The model file names no subsystems; reactions are grouped by the subsystem or pathway that their identifiers have in BiGG, VMH, KEGG or MetaCyc, so a group may be only a fragment of its pathway.

1. Hydroxymethylpyrimidine kinase (CTP)
   4-Amino-5-hydroxymethyl-2-methylpyrimidine + CTP -> 4-Amino-2-methyl-5-phosphomethylpyrimidine + CDP + H+  (cytosol)
   Genes: WP_015274554.1

2. Hydroxymethylpyrimidine kinase (UTP)
   4-Amino-5-hydroxymethyl-2-methylpyrimidine + UTP -> 4-Amino-2-methyl-5-phosphomethylpyrimidine + H+ + UDP  (cytosol)
   Genes: WP_015274554.1

3. Hydroxymethylpyrimidine kinase (GTP)
   4-Amino-5-hydroxymethyl-2-methylpyrimidine + GTP -> 4-Amino-2-methyl-5-phosphomethylpyrimidine + GDP + H+  (cytosol)
   Genes: WP_015274554.1

4. 2C-methyl-D-erythritol 2,4 cyclodiphosphate dehydratase
   2-C-methyl-D-erythritol 2,4-cyclodiphosphate + H+ + Ferredoxin (reduced form 4:2) -> 1-hydroxy-2-methyl-2-(E)-butenyl 4-diphosphate + H2O + Ferredoxin (oxidized form 4:2)  (cytosol)
   Genes: WP_014933924.1

5. 5,10-methylenetetrahydrofolate reductase (FADH2), EC 1.7.99.5
   FADH2 + H+ + 5,10-Methylenetetrahydrofolate -> 5-Methyltetrahydrofolate + FAD  (cytosol)
   Genes: WP_013243338.1

6. Phosphopantothenate-cysteine ligase, EC 6.3.2.5
   D-4'-Phosphopantothenate + CTP + L-Cysteine -> N-((R)-4-Phosphopantothenoyl)-L-cysteine + CDP + H+ + Phosphate  (cytosol)
   Genes: WP_013244638.1

Subsystem: Vitamins and Cofactor Biosynthesis